Ubiquinone and other terpenoid-quinone biosynthesis in Klebsiella pneumoniae subsp pneumoniae KPNIH21
Subsystem of AGORA2 Klebsiella pneumoniae subsp pneumoniae KPNIH21, a genome-scale metabolic model of Klebsiella pneumoniae subsp pneumoniae KPNIH21, version 2.01. It holds 22 reactions and 22 genes.
Reactions are grouped by the subsystem they have in other AGORA2 strains.

1. oxidoreductase (2OMMBOX), EC 1.14.13.-
   2-Octaprenyl-3-methyl-6-methoxy-1,4-benzoquinone + NADPH + O2 => H2O + NADP+ + 2-Octaprenyl-3-methyl-5-hydroxy-6-methoxy-1,4-benzoquinone  (cytoplasm)
   Genes: KPNIH21_RS27080 or WP_002894733.1

2. 3-demethylubiquinone-9 3-o-methyltransferase (DMQMT2), EC 2.1.1.64
   S-Adenosyl-L-methionine + 2-Octaprenyl-3-methyl-5-hydroxy-6-methoxy-1,4-benzoquinone <=> S-Adenosyl-L-homocysteine + Ubiquinone-8  (cytoplasm)
   Genes: KPNIH21_RS26060

3. Chorismate pyruvate lyase (CHRPL), EC 4.1.3.40
   chorismate => 4-hydroxybenzoate + Pyruvate  (cytoplasm)
   Genes: WP_002884807.1 or KPNIH21_RS16200

4. Hydroxybenzoate octaprenyltransferase (HBZOPT), EC 2.5.1.39
   4-hydroxybenzoate + all-trans-Octaprenyl diphosphate => 3-Octaprenyl-4-hydroxybenzoate + Diphosphate  (cytoplasm)
   Genes: KPNIH21_RS16205

5. Octaprenyl-hydroxybenzoate decarboxylase (OPHBDC), EC 4.1.1.-
   3-Octaprenyl-4-hydroxybenzoate + H+ => 2-Octaprenylphenol + CO2  (cytoplasm)
   Genes: KPNIH21_RS08135 or KPNIH21_RS09545 or KPNIH21_RS26345

6. R04987 (NOPHMO), EC 1.14.13.-
   2-Octaprenylphenol + H+ + NADPH + O2 => 2-Octaprenyl-6-hydroxyphenol + H2O + NADP+  (cytoplasm)
   Genes: KPNIH21_RS08105

7. 2-octaprenyl-6-hydroxyphenol methylase (OHPHM), EC 2.1.1.222, 2.1.1.64
   2-Octaprenyl-6-hydroxyphenol + S-Adenosyl-L-methionine => 2-Octaprenyl-6-methoxyphenol + S-Adenosyl-L-homocysteine + H+  (cytoplasm)
   Genes: KPNIH21_RS26060

8. 2-octaprenyl-6-methoxyphenol hydroxylase (2OMPHH), EC 1.14.13.-
   2-Octaprenyl-6-methoxyphenol + O2 => 2-Octaprenyl-6-methoxy-1,4-benzoquinone + H2O  (cytoplasm)
   Genes: KPNIH21_RS08865

9. 2-octaprenyl-6-methoxyphenol hydroxylase (anaerobic) (OMPHHX3), EC 1.14.13.-
   2-Octaprenyl-6-methoxyphenol + 2 ATP + 3 H2O + NAD+ => 2-Octaprenyl-6-methoxy-1,4-benzoquinol + 2 ADP + 3 H+ + NADH + 2 phosphate  (cytoplasm)

10. 2-Octaprenyl-6-methoxy-benzoquinol methylase (OMBZLM), EC 2.1.1.201
   2-Octaprenyl-6-methoxy-1,4-benzoquinol + S-Adenosyl-L-methionine => 2-Octaprenyl-3-methyl-6-methoxy- 1,4-benzoquinol + S-Adenosyl-L-homocysteine + H+  (cytoplasm)

11. 2-Octaprenyl-3-methyl-6-methoxy-1,4-benzoquinol hydroxylase (anaerobic) (OMMBLHX3), EC 1.14.13.-
   2-Octaprenyl-3-methyl-6-methoxy- 1,4-benzoquinol + 2 ATP + 3 H2O + NAD+ => 2-Octaprenyl-3-methyl-5-hydroxy-6-methoxy-1,4-benzoquinol + 2 ADP + 3 H+ + NADH + 2 phosphate  (cytoplasm)

12. 3-Dimethylubiquinonol 3-methyltransferase (DMQMT), EC 2.1.1.64
   2-Octaprenyl-3-methyl-5-hydroxy-6-methoxy-1,4-benzoquinol + S-Adenosyl-L-methionine => S-Adenosyl-L-homocysteine + H+ + Ubiquinol-8  (cytoplasm)

13. 2-Octaprenylphenol hydroxylase (anaerobic) (OPHHX3)
   2-Octaprenylphenol + 2 ATP + 3 H2O + NAD+ => 2-Octaprenyl-6-hydroxyphenol + 2 ADP + 3 H+ + NADH + 2 phosphate  (cytoplasm)

14. isochorismate synthase (ICHORS), EC 5.4.99.6
   chorismate <=> Isochorismate  (cytoplasm)
   Genes: WP_004151108.1 or KPNIH21_RS26165 or KPNIH21_RS26690 or WP_002893882.1 or KPNIH21_RS26165 or KPNIH21_RS26165 or WP_002893882.1

15. 2-succinyl-5-enolpyruvyl-6-hydroxy-3-cyclohexene-1-carboxylic-acid synthase (SEPHCHS), EC 2.2.1.9
   2-Oxoglutarate + H+ + Isochorismate => 2-Succinyl-5-enolpyruvyl-6-hydroxy-3-cyclohexene-1-carboxylate + CO2  (cytoplasm)
   Genes: KPNIH21_RS26160

16. 2-succinyl-6-hydroxy-2,4-cyclohexadiene-1-carboxylate synthase (SHCHCS3), EC 4.2.99.20
   2-Succinyl-5-enolpyruvyl-6-hydroxy-3-cyclohexene-1-carboxylate => 2-Succinyl-6-hydroxy-2,4-cyclohexadiene-1-carboxylate + Pyruvate  (cytoplasm)
   Genes: WP_002913100.1 or KPNIH21_RS26155

17. O-succinylbenzoate-CoA synthase (SUCBZS), EC 4.2.1.-
   2-Succinyl-6-hydroxy-2,4-cyclohexadiene-1-carboxylate => H2O + o-Succinylbenzoate  (cytoplasm)
   Genes: KPNIH21_RS26145 or WP_004151109.1

18. o-succinylbenzoate-CoA ligase (SUCBZL), EC 6.2.1.26
   ATP + CoA + o-Succinylbenzoate => AMP + Diphosphate + O-Succinylbenzoyl-CoA  (cytoplasm)
   Genes: KPNIH21_RS26140

19. 1,4-dihydroxy-2-naphthoyl-CoA synthase (DHNAS)
   H+ + O-Succinylbenzoyl-CoA => 1,4-Dihydroxy-2-naphthoyl-CoA + H2O  (cytoplasm)
   Genes: KPNIH21_RS26150

20. naphthoate synthase (NPHS), EC 4.1.3.36
   O-Succinylbenzoyl-CoA => CoA + 1,4-Dihydroxy-2-naphthoate  (cytoplasm)
   Genes: KPNIH21_RS26150

21. 1,4-dihydroxy-2-naphthoate octaprenyltransferase (DHNAOT4), EC 2.5.1.74
   1,4-Dihydroxy-2-naphthoate + H+ + all-trans-Octaprenyl diphosphate => 2-Demethylmenaquinol 8 + CO2 + Diphosphate  (cytoplasm)

22. S-adenosylmethione:2-demthylmenaquinole methyltransferase (menaquinone 8) (AMMQLT8), EC 2.1.1.163
   2-Demethylmenaquinol 8 + S-Adenosyl-L-methionine => S-Adenosyl-L-homocysteine + H+ + Menaquinol 8  (cytoplasm)